Faecalibacterium prausnitzii M21/2 (cgj-tang/MAMBO_MCMC_run): Valine, leucine and isoleucine degradation
Organism: Faecalibacterium prausnitzii M21/2
4 reactions and 2 genes.
The model file names no subsystems; reactions are grouped by the subsystem or pathway that their identifiers have in BiGG, VMH, KEGG or MetaCyc, so a group may be only a fragment of its pathway.

1. 2-Methylacetyl-CoA thiolase, EC 2.3.1.16
   2-methylacetoacetyl-CoA(4-) + Coenzyme A => Acetyl-CoA + Propanoyl-CoA  (cytosol)
   Genes: g.1374.peg.1997

2. 2-oxoisovalerate dehydrogenase (acylating; 4-methyl-2-oxopentaoate), EC 1.2.1.25
   4-methyl-2-oxopentanoate + Coenzyme A + Nicotinamide adenine dinucleotide <=> carbon dioxide + Isovaleryl-CoA + Nicotinamide adenine dinucleotide - reduced  (cytosol)
   Genes: Unknown

3. 2-oxoisovalerate dehydrogenase (acylating; 3-methyl-2-oxobutanoate), EC 1.2.1.25
   3-methyl-2-oxobutanoate + Coenzyme A + Nicotinamide adenine dinucleotide => carbon dioxide + isobutyryl-CoA(4-) + Nicotinamide adenine dinucleotide - reduced  (cytosol)

4. 2-oxoisovalerate dehydrogenase (acylating; 3-methyl-2-oxopentanoate), EC 1.2.1.25
   3-methyl-2-oxopentanoate + Coenzyme A + Nicotinamide adenine dinucleotide => 2-methylbutanoyl-CoA(4-) + carbon dioxide + Nicotinamide adenine dinucleotide - reduced  (cytosol)
   Genes: Unknown